2702.348 (emmamglass/Gardnerella-Interactions): Reactions with no subsystem
Organism: Gardnerella vaginalis
107 reactions and 90 genes.
Gene identifiers with a prefix, such as lru:HMPREF0538_20380, appear to be sequence matches in KEGG and can belong to other species.

1. Os03g0599800 protein, EC 5.4.99.30
   UDP-L-arabinofuranose <=> UDP-L-arabinose  (cytosol)
   Genes: lru:HMPREF0538_20380

2. Pled, EC 2.7.7.65
   2 GTP <=> cdiGMP + 2 PPi + 2 H+  (cytosol)
   Genes: gee:GM3708_805 or psm:PSM_A2681 or mxa:MXAN_5053 or kst:KSMBR1_1896 or msj:MSSAC_2753 or dak:DaAHT2_1538

3. 2-dehydro-L-idonate:NADP+ 5-oxidoreductase, EC 1.1.1.274
   2-Dehydro-D-galactonate + NADP <=> NADPH + 2,5-diketo-D-gluconate + H+  (cytosol)
   Genes: halr:EFA46_003105 or lps:LPST_C2373 or sro:Sros_7952 or lru:HMPREF0538_21109 or svl:Strvi_6015 or scz:ABE83_04520 or aab:A4R43_38380 or wko:WKK_03690 or lrt:LRI_0118

4. precorrin-6Y C5,15-methyltransferase (decarboxylating), EC 2.1.1.132
   Cobalt-precorrin 6B + 2 S-Adenosyl-L-methionine <=> Cobalt-precorrin 8 + CO2 + 2 S-Adenosyl-homocysteine + H+  (cytosol)
   Genes: clj:CLJU_c31900 or mja:MJ_0391 or lcy:LC20004_04140

5. tRNA-guanine:queuine tRNA-ribosyltransferase, EC 2.4.2.29
   Base Q + tRNA guanine <=> tRNA queuine + Guanine  (cytosol)
   Genes: lru:HMPREF0538_21757

6. Glycodeoxycholate amidohydrolase, EC 3.5.1.24
   Glycodeoxycholate + H2O <=> Deoxycholate + Glycine  (cytosol)
   Genes: cbf:CLI_2250 or btp:D805_0402 or cbb:CLD_2374 or lsj:LSJ_0788

7. Protein biosynthesis
   0.5 L-Valine + 0.5 L-Alanine + 0.25 L-Arginine + 0.5 L-Asparagine + 0.5 L-Aspartate + 0.05 L-Cysteine + 0.25 L-Glutamine + 0.5 L-Glutamate + 0.5 Glycine + 0.05 L-Histidine + 0.5 L-Isoleucine + 0.5 L-Leucine + 0.5 L-Lysine + 0.25 L-Methionine + 0.5 L-Phenylalanine + 0.25 L-Proline + 0.5 L-Serine + 0.5 L-Threonine + 0.05 L-Tryptophan + 0.25 L-Tyrosine + H2O + 20 ATP => Protein biosynthesis + 20 ADP + 20 Phosphate  (cytosol)

8. Biomass Reaction
   0.4 Protein biosynthesis + 0.15 RNA transcription + 0.05 DNA replication + 0.05 Lipid + 0.2 Cell Wall polymer + 0.2 Cofactor Pool + 20 H2O + 20 ATP => Biomass + 20 ADP + 20 Phosphate  (cytosol)

9. Taurodeoxycholate amidohydrolase, EC 3.5.1.24
   Taurodeoxycholate + H2O <=> Taurine + Deoxycholate  (cytosol)
   Genes: cbf:CLI_2250 or btp:D805_0402 or cbb:CLD_2374 or lsj:LSJ_0788

10. NADH:(quinone-acceptor) oxidoreductase, EC 1.6.5.2
   Vitamin K + NADH + H+ <=> Reduced Vitamin K + NAD  (cytosol)
   Genes: lrr:N134_00945 or lac:LBA1001 or lgl:AO203_08005 or pek:FFJ24_024330 or paih:ASL14_12330 or lft:FG051_05930 or hpit:NCTC13334_00624

11. Udp-Glucose:1,2-Diacyl-3-O-(Alpha-D-Glucopyranosyl)-Sn-Glycerol (1->2) Glucosyltransferase, EC 2.4.1.208
   1,2-Diacyl-3-O-(alpha-D-glucopyranosyl)-sn-glycerol + UDP-glucose <=> Glcalpha1->2Glcalpha1->3acyl2Gro + UDP  (cytosol)
   Genes: fma:FMG_0874

12. Fructokinase, EC 2.7.1.1, 2.7.1.4
   ATP + D-Fructose <=> ADP + H+ + D-fructose-6-phosphate  (cytosol)
   Genes: lfr:LC40_1068

13. O3-Acetyl-L-serine acetate-lyase (adding hydrogen sulfide), EC 2.5.1.47, 2.5.1.49
   H2S2O3 + O-Acetyl-L-serine + trdrd <=> Acetate + H+ + Sulfite + L-Cysteine + trdox  (cytosol)
   Genes: pfla:Pflav_073950 or lpg:BB562_05050

14. Citrate Oxaloacetate-Lyase (Forming Acetate From The Pro-S Carboxymethyl Group Of Citrate), EC 4.1.3.6
   Citrate <=> Acetate + Oxaloacetate  (cytosol)

15. Hydrogen Sulfide Nadp Oxidoreductase
   3 H2O + NADP + H2S <=> NADPH + 5 H+ + Sulfite  (cytosol)
   Genes: rpc:RPC_0660 or cug:C1N91_13290

16. O-Succinylhomoserine (Thiol)-Lyase, EC 2.5.1.48
   L-Cysteine + O-Succinyl-L-homoserine => Cystathionine + Succinate + H+  (cytosol)
   Genes: lor:AYI71_14770

17. biotin synthase (ala-L producing)
   L-Cysteine + Dethiobiotin => BIOT + L-Alanine + 2 H+  (cytosol)

18. N-Acetylmuramoyl-Ala amidohydrolase, EC 3.5.1.28
   N-Acetylmuramoyl-Ala + H2O <=> N-Acetyl-D-muramoate + L-Alanine  (cytosol)
   Genes: cdj:BFC22_03470 or sgo:SGO_2013 or cth:Cthe_0605 or cno:NT01CX_2157 or ssr:SALIVB_1124 or stn:STND_1949 or roc:HF520_02550 or lho:LOOC260_110020

19. aminopeptidase (ala-leu)
   L-ala-L-leu + H2O <=> L-Leucine + L-Alanine  (cytosol)

20. aminopeptidase (ala-gln)
   L-ala-L-gln + H2O <=> L-Alanine + L-Glutamine  (cytosol)

21. aminopeptidase (ala-his)
   L-ala-L-his + H2O <=> L-Alanine + L-Histidine  (cytosol)

22. aminopeptidase (met-ala)
   L-met-L-ala + H2O <=> L-Alanine + L-Methionine  (cytosol)

23. L Glutamate Ferredoxin Oxidoreductase Transaminating
   10 2-Oxoglutarate + 10 L-Glutamine + 20 H+ + 7 Reducedferredoxin <=> 20 L-Glutamate + 7 Oxidizedferredoxin  (cytosol)

24. E 4 Hydroxy 3 Methylbut 2 En 1 Yl Diphosphate Oxidized Ferredoxin Oxidoreductase Hydrating
   10 H+ + 5 2-C-methyl-D-erythritol2-4-cyclodiphosphate + 2 Reducedferredoxin <=> 5 H2O + 5 1-Hydroxy-2-methyl-2-butenyl 4-diphosphate + 2 Oxidizedferredoxin  (cytosol)

25. Cofactor Pool
   0.005 Mn2+ + 0.005 BIOT + 0.005 PAN + 0.005 Pyridoxol + 0.005 Folate + 0.005 Nicotinamide + 0.005 ABEE + 0.005 Riboflavin + 0.005 Thiamin + 0.005 Co2+ + 0.005 Mg + 0.005 Na+ + 0.005 Ca2+ + 0.005 Fe2+ + 0.005 K+ + 0.005 Cl- + 0.005 Acetyl-CoA + 0.0005 CoA + 0.0005 FAD + 0.005 NAD + 0.005 NADH + 0.005 NADP + 0.005 NADPH + 0.005 ATP + 0.005 ADP + 0.5 Phosphate + 0.005 PPi + 0.005 GTP + 0.005 GDP => Cofactor Pool  (cytosol)

26. ATP:adenylylsulfate 3'-phosphotransferase, EC 2.7.1.25
   Adenylylselenate + ATP <=> 3'-Phosphoadenylylselenate + ADP + H+  (cytosol)
   Genes: aol:S58_11700 or bcee:V568_102001 or hhl:Halha_2370 or dvn:HQ394_03370 or rpc:RPC_4017 or fer:FNB15_04195 or rpa:RPA0753

27. CTP:tRNA cytidylyltransferase, EC 2.7.7.72
   tRNA with a 3' cytidine + CTP <=> tRNA with a 3' CC + PPi + H+  (cytosol)
   Genes: lru:HMPREF0538_22024 or tye:THEYE_A1552

28. ATP:tRNA adenylyltransferase, EC 2.7.7.72
   tRNA with a 3' CC + ATP <=> tRNA with a 3' CCA end + PPi + H+  (cytosol)
   Genes: lru:HMPREF0538_22024 or tye:THEYE_A1552

29. Reduced-Riboflavin:Nad+ Oxidoreductase, EC 1.5.1.30, 1.5.1.41
   NADH + 2 H+ + Riboflavin <=> Reduced riboflavin + NAD  (cytosol)
   Genes: lamy:B1745_06620 or ljo:LJ_0549

30. Fadh2:Nad+ Oxidoreductase, EC 1.5.1.37
   NADH + FAD + H+ <=> FADH2 + NAD  (cytosol)
   Genes: lamy:B1745_06620 or ljo:LJ_0549

31. Monocarboxylic acid amide amidohydrolase, EC 3.5.1.4
   Monocarboxylic acid amide + H2O <=> Carboxylic acid + NH3  (cytosol)
   Genes: lmu:LBLM1_05515 or lagg:B0E33_10030 or vei:Veis_0353

32. rxn03282, EC 1.1.1.1
   5beta-Cholestane-3alpha,7alpha,26-triol + NAD <=> 3alpha,7alpha-Dihydroxy-5beta-cholestan-26-al + NADH + H+  (cytosol)
   Genes: lre:Lreu_1589 or reh:H16_B1699

33. [enzyme]-S-sulfanylcysteine:tRNA-uridine sulfurtransferase(ATP-hydrolysing), EC 2.8.1.4
   tRNA uridine + C15812 + ATP <=> tRNA containing s2U + C15811 + PPi + AMP  (cytosol)
   Genes: lru:HMPREF0538_21848

34. Acylphosphatase, EC 3.6.1.7
   H2O + 1,3-Bisphospho-D-glycerate => Phosphate + H+ + 3-Phosphoglycerate  (cytosol)
   Genes: lsj:LSJ_0571c

35. Atp:L-Selenomethione S-Adenosyltransferase, EC 2.5.1.6
   Selenomethionine + H2O + ATP <=> Se-Adenosylselenomethionine + Phosphate + PPi + H+  (cytosol)
   Genes: lre:Lreu_1296

36. ATP:N-acetyl-D-glucosamine 1-phosphotransferase, EC 2.7.1.162
   ATP + N-Acetyl-beta-D-glucosamine <=> 2-acetamido-2-deoxy-1-O-phosphonato-alpha-D-glucopyranose + ADP + H+  (cytosol)
   Genes: mro:MROS_1678 or labp:FJ695_01545

37. dTDPglucose 4-epimerase, EC 5.1.3.2
   dTDPglucose <=> dTDP-galactose  (cytosol)
   Genes: lru:HMPREF0538_21547

38. 4-Carboxy-4-hydroxy-2-oxoadipate hydro-lyase, EC 4.2.1.80
   4-Carboxy-4-hydroxy-2-oxoadipate <=> 4-Carboxy-2-oxo-3-hexenedioate + H2O  (cytosol)
   Genes: lmu:LBLM1_10140

39. Glucose 6-Phosphate Dehydrogenase (G6P-A), EC 1.1.1.49
   NADP + 6-O-phosphonato-alpha-D-glucopyranose <=> NADPH + H+ + 6-phospho-D-glucono-1-5-lactone  (cytosol)
   Genes: lrt:LRI_0284

40. GDP-mannose:D-Glc-beta-(1->4)-Glc-alpha-1-diphospho-ditrans,octacis-undecaprenol 3-alpha-mannosyltransferase, EC 2.4.1.252
   D-Glc-beta-(1->4)-Glc-alpha-1-diphospho-ditrans,octacis-undecaprenol + GDP-mannose <=> D-Man-alpha-(1->3)-D-Glc-beta-(1->4)-D-Glc-alpha-1-diphospho-ditrans,octacis-undecaprenol + GDP  (cytosol)
   Genes: prd:F7984_04750

41. Dihydrolipoamide Dehydrogenase, EC 1.8.1.4
   NAD + Dihydrolipoamide <=> NADH + H+ + Lipoamide  (cytosol)
   Genes: lre:Lreu_0634

42. PYRUVATEDECARB-RXN, EC 1.2.4.1
   Lipoamide + Pyruvate + H+ => S-Acetyldihydrolipoamide + CO2  (cytosol)
   Genes: lrr:N134_03475 or lre:Lreu_0631

43. Cyanoglycoside glucohydrolase, EC 3.2.1.21
   Cyanoglycoside + H2O <=> Cyanohydrin + D-Glucose  (cytosol)
   Genes: noa:BKM31_32915

44. B-Galactosidase, EC 3.2.1.108, 3.2.1.23
   D-Glucose + Galactose => LACT + H2O  (cytosol)
   Genes: tsc:TSC_c19250 or lrs:PX52LOC_03356 or lru:HMPREF0538_21494 or lrt:LRI_1651

45. glutathione-disulfide reductase, EC 1.8.1.7
   NADH + H+ + Oxidized glutathione <=> NAD + 2 GSH  (cytosol)
   Genes: lrr:N134_07815

46. R05617_c
   14 Farnesylfarnesylgeraniol + 37 1-4-Dihydroxy-2-naphthoate <=> 27 CO2 + 14 PPi + 135 H+ + 47 2dmmq7  (cytosol)
   Genes: lrr:N134_06025

47. Melibiose Galactohydrolase (Glc-A)
   H2O + Melibiose <=> Galactose + ALPHA-D-GLUCOSE  (cytosol)
   Genes: lor:AYI71_00880

48. UDP-glucose:ditrans,octacis-undecaprenyl-phosphate glucose phosphotransferase, EC 2.7.8.31
   (2Z,6Z,10Z,14Z,18Z,22Z,26Z,30Z,34E,38E)-3,7,11,15,19,23,27,31,35,39,43-undecamethyltetratetraconta-2,6,10,14,18,22,26,30,34,38,42-undecaen-1-yl phosphate + UDP-glucose <=> alpha-D-Glucopyranosyl-diphospho-ditrans,octacis-undecaprenol + UMP  (cytosol)
   Genes: bic:LMTR13_09660

49. acyl carrier protein synthase, mitochondrial
   H2O + CoA => Adenosine 3-5-bisphosphate + 2 H+ + Phosphopantetheine  (cytosol)

50. 3'(2'),5'-BISPHOSPHATE-NUCLEOTIDASE-RXN, EC 3.1.3.7
   Adenosine 3-5-bisphosphate + H2O => Phosphate + AMP  (cytosol)
   Genes: aue:C5O00_00730 or lrt:LRI_1385 or cspu:CGC55_00370 or dal:Dalk_2742 or kst:KSMBR1_2007

51. Hydrogen selenide:NADP+ oxidoreductase, EC 1.8.1.2
   3 H2O + 3 NADPH + Selenide <=> 3 NADP + 10 H+ + Selenite  (cytosol)

52. palmitoyl-UDP-glucosyltransferase (monoglucosyl)
   1,2-Diacyl-sn-glycerol dihexadecanoyl + UDP-glucose <=> Monoglucosyl-1,2 dipalmitoylglycerol + UDP  (cytosol)

53. palmitoyl-UDP-glucosyltransferase (diglucosyl)
   UDP-glucose + Monoglucosyl-1,2 dipalmitoylglycerol <=> Diglucosyl-1,2 dipalmitoylglycerol + UDP  (cytosol)

54. Lipid composition
   0.005 Phosphatidylglycerophosphate dihexadecanoyl + 0.005 Phosphatidylglycerophosphate ditetradecanoyl + 0.005 Phosphatidylglycerol dioctadecanoyl + 0.005 Diglucosyl-1,2 dipalmitoylglycerol + 0.005 Diglucosyl-1,2 dimyristoylglycerol + 0.005 Monoglucosyl-1,2 dipalmitoylglycerol + 0.005 Monoglucosyl-1,2 dimyristoylglycerol => Lipid  (cytosol)

55. CDP-Diacylglycerol pyrophostatase (n-C16:0), EC 3.6.1.26
   CDP-1,2-dihexadecanoylglycerol + H2O <=> 1,2-dihexadecanoyl-sn-glycerol 3-phosphate + CMP + H+  (cytosol)

56. diacylglycerol kinase (n-C16:0), EC 2.7.1.107
   ATP + 1,2-Diacyl-sn-glycerol dihexadecanoyl <=> ADP + 1,2-dihexadecanoyl-sn-glycerol 3-phosphate  (cytosol)

57. palmitoyl-1-acylglycerol-3-phosphate O-acyltransferase, EC 2.3.1.51
   1-hexadecanoyl-sn-glycerol 3-phosphate + Palmitoyl-CoA <=> CoA + 1,2-dihexadecanoyl-sn-glycerol 3-phosphate  (cytosol)

58. Aminotransferase
   3MOP + L-Tyrosine <=> L-Isoleucine + p-hydroxyphenylpyruvate  (cytosol)

59. UDP-N-acetylmuramoyl-L-alanyl-gamma-D-glutamyl-L-lysyl-D-alanyl-D-alanine carboxypeptidase
   H2O + UDPMurAc(oyl-L-Ala-D-gamma-Glu-L-Lys-D-Ala-D-Ala) <=> UDP-N-acetylmuramoyl-L-alanyl-D-glutamyl-L-lysyl-D-alanine + D-Alanine  (cytosol)

60. UDP-N-acetylmuramoyl-L-alanyl-D-gamma-glutamyl-meso-2,6-diaminopimelate-D-alanine L,D-carboxypeptidase
   UDP-N-acetylmuramoyl-L-alanyl-D-gamma-glutamyl-meso-2,6-diaminopimelate-D-alanine + H2O <=> D-Alanine + UDP-N-acetylmuramoyl-L-alanyl-D-gamma-glutamyl-meso-2-6-diaminopimelate  (cytosol)

61. Udp-N-Acetylmuramoyl-L-Alanyl-Gamma-D-Glutamyl-L-Lysyl-D-Alanyl-D-Alanine Carboxypeptidase, EC 3.4.17.8
   H2O + UDP-N-acetylmuramoyl-L-alanyl-D-glutamyl-L-lysyl-D-alanyl-D-alanine <=> UDP-N-acetylmuramoyl-L-alanyl-D-glutamyl-L-lysyl-D-alanine + D-Alanine  (cytosol)

62. Fatty acid oxidation (n-C16:1)
   hexadecenoate + 7 H2O + ATP + 7 NAD + 8 CoA + 6 FAD <=> 7 NADH + PPi + AMP + 8 Acetyl-CoA + 8 H+ + 6 FADH2  (cytosol)

63. acetyl-CoA:phosphinothricin N-acetyltransferase, EC 2.3.1.183
   L-2-Amino-4-(hydroxymethylphosphinyl)butanoate + Acetyl-CoA <=> N-Acetylphinothricin + CoA + H+  (cytosol)
   Genes: svc:STVA_27230 or mmw:Mmwyl1_0488

64. Fatty acid oxidation (double bond on even num. carbon), peroxisomal
   Hexadecenoyl-CoA + 7 H2O + 7 NAD + NADPH + 7 O2 + 7 CoA <=> 7 NADH + NADP + 8 Acetyl-CoA + 7 H2O2 + 7 H+  (cytosol)

65. Fatty acid oxidation (octadecenoate)
   octadecenoate + 8 H2O + ATP + 8 NAD + 9 CoA + 7 FAD <=> 8 NADH + PPi + AMP + 9 Acetyl-CoA + 9 H+ + 7 FADH2  (cytosol)

66. Fatty acid oxidation (double bond on odd num. carbon), peroxisomal
   Tetradecenoyl-CoA + 6 H2O + 6 NAD + 5 O2 + 6 CoA <=> 6 NADH + 7 Acetyl-CoA + 5 H2O2 + 7 H+  (cytosol)

67. fatty acid oxidation (tetradecansoyl-CoA), peroxisomal
   Lignoceroyl-CoA + 3 H2O + 3 NAD + 3 O2 + 3 CoA <=> 3 NADH + 3 Acetyl-CoA + 3 H2O2 + 3 H+ + strcoa  (cytosol)

68. stearoyl-CoA desaturase (n-C18:0CoA -> n-C18:1CoA)
   strcoa + NADPH + O2 + 2 H+ <=> Octadecenoyl-CoA + 2 H2O + NADP  (cytosol)

69. fatty-acid--CoA ligase (octadecenoate)
   ATP + CoA + octadecenoate <=> PPi + AMP + Octadecenoyl-CoA  (cytosol)

70. stearoyl-1-acylglycerol-3-phosphate O-acyltransferase, EC 2.3.1.51
   H+ + strcoa + 1-octadecanoyl-sn-glycerol 3-phosphate <=> CoA + 1,2-dioctadecanoyl-sn-glycerol 3-phosphate  (cytosol)

71. cardiolipin hydrolase (periplasm, n-C18:0)
   cardiolipin tetraoctadecanoyl + H2O <=> 1,2-dioctadecanoyl-sn-glycerol 3-phosphate + Phosphatidylglycerol dioctadecanoyl  (cytosol)

72. cardiolipin synthase (periplasmic, n-C18:0)
   2 Phosphatidylglycerol dioctadecanoyl <=> Glycerol + cardiolipin tetraoctadecanoyl  (cytosol)

73. Decaprenyl diphosphate synthase
   7 Isopentenyldiphosphate + Farnesyldiphosphate <=> (E,E,E,E,E,E,E,Z,Z) Decaprenyl diphosphate + 7 PPi + 7 H+  (cytosol)

74. undecaprenyl-diphosphate synthase
   (E,E,E,E,E,E,E,Z,Z) Decaprenyl diphosphate + Isopentenyldiphosphate <=> PPi + H+ + Bactoprenyl diphosphate  (cytosol)

75. UDP-N-acetylmuramate:L-alanyl-gamma-D-glutamyl-meso-diaminopimelate-D-alanine ligase
   L-alanine-D-glutamate-meso-2,6-diaminoheptanedioate-D-alanine + ATP + UDP-MurNAc <=> ADP + Phosphate + H+ + UDP-N-acetylmuramoyl-L-alanyl-D-gamma-glutamyl-meso-2,6-diaminopimelate-D-alanine  (cytosol)

76. aminopeptidase (pro-gly), EC 3.4.11.2
   L-Prolinylglycine + H2O => Glycine + 2 H+ + L-Proline  (cytosol)

77. fatty-acid--CoA ligase (hexadecenoate), peroxisomal
   ATP + CoA + hexadecenoate <=> PPi + AMP + Hexadecenoyl-CoA  (cytosol)

78. diacylglycerol kinase (n-C14:0), EC 2.7.1.107
   1,2-Diacyl-sn-glycerol ditetradecanoyl + ATP <=> 1,2-ditetradecanoyl-sn-glycerol 3-phosphate + ADP  (cytosol)

79. CDP-Diacylglycerol pyrophostatase (n-C14:0), EC 3.6.1.26
   CDP-1,2-ditetradecanoylglycerol + H2O <=> CMP + H+ + 1,2-ditetradecanoyl-sn-glycerol 3-phosphate  (cytosol)

80. myristoyl-1-acylglycerol-3-phosphate O-acyltransferase, EC 2.3.1.51
   H+ + Myristoyl-CoA + 1-tetradecanoyl-sn-glycerol 3-phosphate <=> CoA + 1,2-ditetradecanoyl-sn-glycerol 3-phosphate  (cytosol)

81. myristoyl-glycerol-3-phosphate O-acyltransferase, EC 2.3.1.15
   Myristoyl-CoA + Glycerol-3-phosphate <=> 1-tetradecanoyl-sn-glycerol 3-phosphate + CoA  (cytosol)

82. Myristicoyl-CoA desaturase (n-C14:0CoA -> n-C14:1CoA)
   NADPH + O2 + 2 H+ + Myristoyl-CoA <=> 2 H2O + NADP + Tetradecenoyl-CoA  (cytosol)

83. Teichoic acid biosynthesis
   CDPglycerol + N-Acetyl-beta-D-mannosaminyl-1,4-N-acetyl-D- glucosaminyldiphosphoundecaprenol => Teichoic acid + CMP  (cytosol)

84. Gram positive cell wall biosynthesis
   1.5 generic peptidoglycan (mass) + 0.05 Teichoic acid => Cell Wall polymer  (cytosol)

85. fatty-acid--CoA ligase (n-C24:0), peroxisomal
   ATP + CoA + tetracosanoate => Lignoceroyl-CoA + PPi + AMP + H+  (cytosol)

86. 5',5'''-P-1,P-4-tetraphosphate phosphorylase
   ADP + GTP + H+ <=> H2O + Phosphate + AppppA  (cytosol)

87. Phosphatidylglycerol synthase (n-C14:0), EC 2.7.8.5
   Glycerol-3-phosphate + CDP-1,2-ditetradecanoylglycerol <=> Phosphatidylglycerophosphate ditetradecanoyl + CMP  (cytosol)

88. Sodium Pump, EC 3.6.3.9, 7.2.2.l
   H2O [extracellular] + 2 K+ [extracellular] + ATP [cytosol] + 3 Na+ [extracellular] <=> 2 K+ [cytosol] + ADP [cytosol] + Phosphate [cytosol] + H+ [cytosol] + 3 Na+ [cytosol]

89. myristoyl-UDP-glucosyltransferase (monoglucosyl)
   UDP-glucose + 1,2-Diacyl-sn-glycerol ditetradecanoyl <=> Monoglucosyl-1,2 dimyristoylglycerol + UDP  (cytosol)

90. myristoyl-UDP-glucosyltransferase (diglucosyl)
   UDP-glucose + Monoglucosyl-1,2 dimyristoylglycerol <=> Diglucosyl-1,2 dimyristoylglycerol + UDP  (cytosol)

91. protoporphyrinogen oxidase anaerobic
   ProtoporphyrinogenIX <=> 6 H+ + Protoporphyrin  (cytosol)

92. Protoporphyrinogen oxidase, EC 1.3.3.4
   3 O2 + 6 H+ + ProtoporphyrinogenIX <=> 6 H2O + Protoporphyrin  (cytosol)

93. (E)-Octaprenyl-Diphosphate:Isopentenyl-Diphosphate Octaprenyltranstransferase, EC 2.5.1.-, 2.5.1.84, 2.5.1.85
   Isopentenyldiphosphate + Farnesylfarnesylgeraniol => Solanesyl diphosphate + PPi + H+  (cytosol)

94. OPPSYN-RXN, EC 2.5.1.-
   Solanesyl diphosphate + Isopentenyldiphosphate => (2E,6E,10E,14E,18E,22E,26E,30E,34E)-3,7,11,15,19,23,27,31,35,39-decamethyltetraconta-2,6,10,14,18,22,26,30,34,38-decaen-1-yl diphosphate + PPi + H+  (cytosol)

95. undecaprenyl-diphosphate synthase
   Isopentenyldiphosphate + (2E,6E,10E,14E,18E,22E,26E,30E,34E)-3,7,11,15,19,23,27,31,35,39-decamethyltetraconta-2,6,10,14,18,22,26,30,34,38-decaen-1-yl diphosphate => PPi + H+ + Bactoprenyl diphosphate  (cytosol)

96. Aldehyde Dehydrogenase [Nad(P)+], EC 1.2.1.5
   NADPH + octanoate => H2O + NADP + 6 H+ + alpha-Tolualdehyde  (cytosol)

97. Peptidoglycan synthesis
   Undecaprenyl-diphospho-N-acetylmuramoyl-(N-acetylglucosamine)-L-alanyl-gamma-D-glutamyl-L-lysyl-D-alanyl-D-alanine + Undecaprenyl-diphospho-N-acetylmuramoyl--N-acetylglucosamine-L-ala-D-glu-meso-2-6-diaminopimeloyl-D-ala-D-ala + 4 ATP + H2O => generic peptidoglycan (mass) + Bactoprenyl diphosphate + 0.5 D-Alanine + 4 ADP + 4 Phosphate  (cytosol)

98. Glycerol-3-Phosphate: Acyl-Coa Acyltransferase (16:0), EC 2.3.1.15
   H+ + Glycerol-3-phosphate + Palmitoyl-CoA <=> CoA + 1-hexadecanoyl-sn-glycerol 3-phosphate  (cytosol)

99. Nitrite:Nitrite Oxidoreductase, EC 1.7.6.1
   3 Nitrite <=> Nitrate + H2O + H+ + 2 NO  (cytosol)

100. Nitric Oxide,Nad(P)H:Oxygen Oxidoreductase, EC 1.14.12.17
   2 O2 + 2 NO + NADH-P-OR-NOP <=> H+ + 2 Nitrate + NAD(P)+  (cytosol)

101. Pyridoxal 5'-Phosphate Synthase (Glutamine Hydrolyzing), EC 4.3.3.6
   NH3 + ribose-5-phosphate + Glyceraldehyde3-phosphate => 4 H2O + Phosphate + Pyridoxal phosphate + H+  (cytosol)

102. rxn41598_c, EC 1.18.6.2
   40 H2O + 40 ATP + N2 + 12 Reduced-ferredoxins <=> 40 ADP + 40 Phosphate + 2 NH3 + 26 H+ + 3 H2 + 12 Oxidized-ferredoxins  (cytosol)

103. nitrogenase
   8 ferredoxin (reduced) 2[4Fe-4S] + 32 H2O + 32 ATP + N2 <=> 8 ferredoxin (oxidized) 2[4Fe-4S] + 32 ADP + 32 Phosphate + 2 NH3 + 22 H+ + H2  (cytosol)

104. indolepyruvate ferredoxin oxidoreductase (phenylpyvurate)
   CoA + Phenylpyruvate + 2 ferredoxin (oxidized) 2[4Fe-4S] <=> CO2 + H+ + Phenylacetyl-CoA + 2 ferredoxin (reduced) 2[4Fe-4S]  (cytosol)

105. RNA transcription
   0.5 CTP + 0.5 UTP + 2 ATP + 0.5 GTP + H2O => RNA transcription + 2 ADP + 2 Phosphate + PPi  (cytosol)

106. DNA replication
   dATP + 0.5 dCTP + TTP + 0.5 dGTP + 4 ATP + H2O => DNA replication + 4 ADP + 4 Phosphate + PPi  (cytosol)

107. Phosphatidylglycerol synthase (n-C16:0), EC 2.7.8.5
   Glycerol-3-phosphate + CDP-1,2-dihexadecanoylglycerol <=> CMP + Phosphatidylglycerophosphate dihexadecanoyl  (cytosol)

Genes: lru:HMPREF0538_20380, gee:GM3708_805, psm:PSM_A2681, mxa:MXAN_5053, kst:KSMBR1_1896, msj:MSSAC_2753, dak:DaAHT2_1538, tsc:TSC_c19250, lrs:PX52LOC_03356, lru:HMPREF0538_21494, lrt:LRI_1651, halr:EFA46_003105, lps:LPST_C2373, sro:Sros_7952, lru:HMPREF0538_21109, svl:Strvi_6015, scz:ABE83_04520, aab:A4R43_38380, wko:WKK_03690, lrt:LRI_0118, clj:CLJU_c31900, mja:MJ_0391, lcy:LC20004_04140, lru:HMPREF0538_21757, lrr:N134_03475, lre:Lreu_0631, cbf:CLI_2250, btp:D805_0402, cbb:CLD_2374, lsj:LSJ_0788, lrr:N134_00945, lac:LBA1001, lgl:AO203_08005, pek:FFJ24_024330, paih:ASL14_12330, lft:FG051_05930, hpit:NCTC13334_00624, fma:FMG_0874, lor:AYI71_14770, aue:C5O00_00730, lrt:LRI_1385, cspu:CGC55_00370, dal:Dalk_2742, kst:KSMBR1_2007, lfr:LC40_1068, pfla:Pflav_073950, lpg:BB562_05050, aol:S58_11700, bcee:V568_102001, hhl:Halha_2370, dvn:HQ394_03370, rpc:RPC_4017, fer:FNB15_04195, rpa:RPA0753, cdj:BFC22_03470, sgo:SGO_2013, cth:Cthe_0605, cno:NT01CX_2157, ssr:SALIVB_1124, stn:STND_1949, roc:HF520_02550, lho:LOOC260_110020, lru:HMPREF0538_22024, tye:THEYE_A1552, lamy:B1745_06620, ljo:LJ_0549, svc:STVA_27230, mmw:Mmwyl1_0488, lmu:LBLM1_05515, lagg:B0E33_10030, vei:Veis_0353, lre:Lreu_1589, reh:H16_B1699, lru:HMPREF0538_21848, rpc:RPC_0660, cug:C1N91_13290, lsj:LSJ_0571c, lre:Lreu_1296, mro:MROS_1678, labp:FJ695_01545, lru:HMPREF0538_21547, lmu:LBLM1_10140, lrt:LRI_0284, prd:F7984_04750, lre:Lreu_0634, noa:BKM31_32915, lrr:N134_07815, lrr:N134_06025, lor:AYI71_00880, bic:LMTR13_09660